One subsystem of ec3HP (hongzhonglu/Unified_Yeast_GEMs_Database), a genome-scale metabolic model of Saccharomyces cerevisiae S288C: 57 reactions and 19 genes.
The model file names no subsystems; reactions are grouped by the subsystem or pathway that their identifiers have in BiGG, VMH, KEGG or MetaCyc, so a group may be only a fragment of its pathway.

1. 2-oxo-4-methyl-3-carboxypentanoate decarboxylation (No1)
   (2S)-2-isopropyl-3-oxosuccinate + H+ + 2.24739e-07 prot_P47176 → 4-methyl-2-oxopentanoate + CO2  (cytoplasm)
   Genes: BAT2

2. leucine transaminase (reversible) (No1)
   4-methyl-2-oxopentanoate + L-glutamate + 2.58398e-07 prot_P47176 → 2-oxoglutarate + L-leucine  (cytoplasm)
   Genes: BAT2

3. 4-aminobutyrate transaminase (No1)
   2-oxoglutarate [cytoplasm] + gamma-aminobutyrate [cytoplasm] + 1.80375e-05 rot_P17649 [0] → L-glutamate [cytoplasm] + succinic semialdehyde [cytoplasm]
   Genes: UGA1

4. isoleucine transaminase (reversible) (No1)
   (S)-3-methyl-2-oxopentanoate + L-glutamate + 2.58398e-07 prot_P47176 → 2-oxoglutarate + L-isoleucine  (cytoplasm)
   Genes: BAT2

5. isoleucine transaminase (No1)
   2-oxoglutarate + L-isoleucine + 2.58398e-07 prot_P47176 → (S)-3-methyl-2-oxopentanoate + L-glutamate  (cytoplasm)
   Genes: BAT2

6. valine transaminase (reversible) (No1)
   3-methyl-2-oxobutanoate + L-glutamate + 2.58398e-07 prot_P47176 → 2-oxoglutarate + L-valine  (cytoplasm)
   Genes: BAT2

7. leucine transaminase (No1)
   2-oxoglutarate + L-leucine + 3.09329e-07 prot_P47176 → 4-methyl-2-oxopentanoate + L-glutamate  (cytoplasm)
   Genes: BAT2

8. valine transaminase (No1)
   2-oxoglutarate + L-valine + 2.24739e-07 prot_P47176 → 3-methyl-2-oxobutanoate + L-glutamate  (cytoplasm)
   Genes: BAT2

9. 2-oxo-4-methyl-3-carboxypentanoate decarboxylation (No1)
   (2S)-2-isopropyl-3-oxosuccinate [mitochondrion] + H+ [mitochondrion] + 2.24739e-07 prot_P38891 [cytoplasm] → 4-methyl-2-oxopentanoate [mitochondrion] + CO2 [mitochondrion]
   Genes: BAT1

10. leucine transaminase (reversible) (No1)
   4-methyl-2-oxopentanoate [mitochondrion] + L-glutamate [mitochondrion] + 2.58398e-07 prot_P38891 [cytoplasm] → 2-oxoglutarate [mitochondrion] + L-leucine [mitochondrion]
   Genes: BAT1

11. isoleucine transaminase (No1)
   2-oxoglutarate [mitochondrion] + L-isoleucine [mitochondrion] + 2.58398e-07 prot_P38891 [cytoplasm] → (S)-3-methyl-2-oxopentanoate [mitochondrion] + L-glutamate [mitochondrion]
   Genes: BAT1

12. isoleucine transaminase (reversible) (No1)
   (S)-3-methyl-2-oxopentanoate [mitochondrion] + L-glutamate [mitochondrion] + 2.58398e-07 prot_P38891 [cytoplasm] → 2-oxoglutarate [mitochondrion] + L-isoleucine [mitochondrion]
   Genes: BAT1

13. leucine transaminase (No1)
   2-oxoglutarate [mitochondrion] + L-leucine [mitochondrion] + 3.09329e-07 prot_P38891 [cytoplasm] → 4-methyl-2-oxopentanoate [mitochondrion] + L-glutamate [mitochondrion]
   Genes: BAT1

14. valine transaminase, mitochondiral (reversible) (No1)
   3-methyl-2-oxobutanoate [mitochondrion] + L-glutamate [mitochondrion] + 2.58398e-07 prot_P38891 [cytoplasm] → 2-oxoglutarate [mitochondrion] + L-valine [mitochondrion]
   Genes: BAT1

15. oxoglutarate dehydrogenase (lipoamide) (No1)
   2-oxoglutarate [mitochondrion] + H+ [mitochondrion] + lipoamide [mitochondrion] + 9.99201e-06 prot_P09624 [cytoplasm] + 9.99201e-06 prot_P19262 [cytoplasm] + 9.99201e-06 prot_P20967 [cytoplasm] → CO2 [mitochondrion] + S(8)-succinyldihydrolipoamide [mitochondrion]
   Genes: KGD1 and KGD2 and LPD1

16. oxoglutarate dehydrogenase (dihydrolipoamide S-succinyltransferase) (No1)
   CoA [mitochondrion] + S(8)-succinyldihydrolipoamide [mitochondrion] + 9.99201e-06 prot_P09624 [cytoplasm] + 9.99201e-06 prot_P19262 [cytoplasm] + 9.99201e-06 prot_P20967 [cytoplasm] → dihydrolipoamide [mitochondrion] + succinyl-CoA [mitochondrion]
   Genes: KGD1 and KGD2 and LPD1

17. glycine-cleavage complex (lipoamide) (arm)
   dihydrolipoamide + NAD → pmet_r_0505  (mitochondrion)
   Genes: (GCV3 and GCV1 and LPD1 and GCV2) or (KGD2 and LPD1 and KGD1)

18. valine transaminase, mitochondiral (No1)
   2-oxoglutarate [mitochondrion] + L-valine [mitochondrion] + 2.24739e-07 prot_P38891 [cytoplasm] → 3-methyl-2-oxobutanoate [mitochondrion] + L-glutamate [mitochondrion]
   Genes: BAT1

19. acetyl-CoA C-acyltransferase (palmitoyl-CoA) (No1)
   3-oxooctadecanoyl-CoA [peroxisome] + CoA [peroxisome] + 1.87688e-05 prot_P27796 [cytoplasm] → acetyl-CoA [peroxisome] + palmitoyl-CoA [peroxisome]
   Genes: POT1

20. acetyl-CoA C-acyltransferase (tetracosanoyl-CoA) (No1)
   3-oxohexacosanoyl-CoA [peroxisome] + CoA [peroxisome] + 1.87688e-05 prot_P27796 [cytoplasm] → acetyl-CoA [peroxisome] + tetracosanoyl-CoA [peroxisome]
   Genes: POT1

21. acetyl-CoA C-acyltransferase (myristoyl-CoA) (No1)
   3-oxopalmitoyl-CoA [peroxisome] + CoA [peroxisome] + 1.87688e-05 prot_P27796 [cytoplasm] → acetyl-CoA [peroxisome] + myristoyl-CoA [peroxisome]
   Genes: POT1

22. acetyl-CoA C-acyltransferase (lauroyl-CoA) (No1)
   3-oxotetradecanoyl-CoA [peroxisome] + CoA [peroxisome] + 1.87688e-05 prot_P27796 [cytoplasm] → acetyl-CoA [peroxisome] + lauroyl-CoA [peroxisome]
   Genes: POT1

23. acetyl-CoA C-acyltransferase (octanoyl-CoA) (No1)
   3-oxodecanoyl-CoA [peroxisome] + CoA [peroxisome] + 1.87688e-05 prot_P27796 [cytoplasm] → acetyl-CoA [peroxisome] + octanoyl-CoA [peroxisome]
   Genes: POT1

24. acetyl-CoA C-acyltransferase (decanoyl-CoA) (No1)
   3-oxolauroyl-CoA [peroxisome] + CoA [peroxisome] + 1.87688e-05 prot_P27796 [cytoplasm] → acetyl-CoA [peroxisome] + decanoyl-CoA [peroxisome]
   Genes: POT1

25. aldehyde dehydrogenase (acetaldehyde, NADP) (No1)
   acetaldehyde + H2O + NADP(+) + 1.26263e-05 prot_P54115 → acetate + 2 H+ + NADPH  (cytoplasm)
   Genes: ALD6

26. aldehyde dehydrogenase (acetylaldehyde, NAD) (No1)
   acetaldehyde [mitochondrion] + H2O [mitochondrion] + NAD [mitochondrion] + 7.73754e-06 prot_P46367 [cytoplasm] → acetate [mitochondrion] + 2 H+ [mitochondrion] + NADH [mitochondrion]
   Genes: ALD4

27. aldehyde dehydrogenase (acetylaldehyde, NADP) (arm)
   acetaldehyde + H2O + NADP(+) → pmet_r_0175  (mitochondrion)
   Genes: ALD5 or ALD4

28. aldehyde dehydrogenase (indole-3-acetaldehyde, NAD) (No1)
   H2O [mitochondrion] + indol-3-ylacetaldehyde [mitochondrion] + NAD [mitochondrion] + 3.90851e-06 prot_P46367 [cytoplasm] → 2 H+ [mitochondrion] + indole-3-acetate [mitochondrion] + NADH [mitochondrion]
   Genes: ALD4

29. aldehyde dehydrogenase (indole-3-acetaldehyde, NADP) (No1)
   H2O + indol-3-ylacetaldehyde + NADP(+) + 1.26263e-05 prot_P54115 → 2 H+ + indole-3-acetate + NADPH  (cytoplasm)
   Genes: ALD6

30. aldehyde dehydrogenase (indole-3-acetaldehyde, NADP) (arm)
   H2O + indol-3-ylacetaldehyde + NADP(+) → pmet_r_0178  (mitochondrion)
   Genes: ALD5 or ALD4

31. Aminobutyraldehyde dehydrogenase (No1)
   4-aminobutanal [mitochondrion] + H2O [mitochondrion] + NAD [mitochondrion] + 3.90851e-06 prot_P46367 [cytoplasm] → gamma-aminobutyrate [mitochondrion] + 2 H+ [mitochondrion] + NADH [mitochondrion]
   Genes: ALD4

32. glycine cleavage system (No1)
   L-glycine [mitochondrion] + NAD [mitochondrion] + THF [mitochondrion] + 1.6898e-07 prot_P39726 [cytoplasm] + 1.6898e-07 prot_P48015 [cytoplasm] + 1.6898e-07 prot_P09624 [cytoplasm] + 1.6898e-07 prot_P49095 [cytoplasm] → 5,10-methylenetetrahydrofolate [mitochondrion] + ammonium [mitochondrion] + CO2 [mitochondrion] + NADH [mitochondrion]
   Genes: GCV3 and GCV1 and LPD1 and GCV2

33. glycine-cleavage complex (lipoamide) (No1)
   H+ [mitochondrion] + L-glycine [mitochondrion] + lipoamide [mitochondrion] + 4.28009e-07 prot_P39726 [cytoplasm] + 4.28009e-07 prot_P48015 [cytoplasm] + 4.28009e-07 prot_P09624 [cytoplasm] + 4.28009e-07 prot_P49095 [cytoplasm] → CO2 [mitochondrion] + S(8)-aminomethyldihydrolipoamide [mitochondrion]
   Genes: GCV3 and GCV1 and LPD1 and GCV2

34. glycine-cleavage system (lipoamide) (No1)
   S(8)-aminomethyldihydrolipoamide [mitochondrion] + THF [mitochondrion] + 1.6898e-07 prot_P39726 [cytoplasm] + 1.6898e-07 prot_P48015 [cytoplasm] + 1.6898e-07 prot_P09624 [cytoplasm] + 1.6898e-07 prot_P49095 [cytoplasm] → 5,10-methylenetetrahydrofolate [mitochondrion] + ammonium [mitochondrion] + dihydrolipoamide [mitochondrion]
   Genes: GCV3 and GCV1 and LPD1 and GCV2

35. pyruvate dehydrogenase (No1)
   CoA [mitochondrion] + NAD [mitochondrion] + pyruvate [mitochondrion] + 3.97393e-06 prot_P09624 [cytoplasm] + 3.97393e-06 prot_P32473 [cytoplasm] + 3.97393e-06 prot_P16387 [cytoplasm] + 3.97393e-06 prot_P16451 [cytoplasm] + 3.97393e-06 prot_P12695 [cytoplasm] → acetyl-CoA [mitochondrion] + CO2 [mitochondrion] + NADH [mitochondrion]
   Genes: PDB1 and PDA1 and LPD1 and PDX1 and LAT1

36. acetyl-CoA C-acetyltransferase (No1)
   2 acetyl-CoA [mitochondrion] + 3.08642e-07 prot_P41338 [cytoplasm] → acetoacetyl-CoA [mitochondrion] + CoA [mitochondrion]
   Genes: ERG10

37. hydroxymethylglutaryl CoA synthase (No1)
   acetoacetyl-CoA [mitochondrion] + acetyl-CoA [mitochondrion] + H2O [mitochondrion] + 0.000669344 prot_P54839 [cytoplasm] → 3-hydroxy-3-methylglutaryl-CoA [mitochondrion] + CoA [mitochondrion] + H+ [mitochondrion]
   Genes: ERG13

38. acetyl-CoA C-acetyltransferase (reversible) (No1)
   acetoacetyl-CoA [mitochondrion] + CoA [mitochondrion] + 5.55556e-11 prot_P41338 [cytoplasm] → 2 acetyl-CoA [mitochondrion]
   Genes: ERG10

39. tetrahydrofolate aminomethyltransferase (No1)
   5,10-methenyl-THF [mitochondrion] + H2O [mitochondrion] + 1.6898e-07 prot_P39726 [cytoplasm] + 1.6898e-07 prot_P48015 [cytoplasm] + 1.6898e-07 prot_P09624 [cytoplasm] + 1.6898e-07 prot_P49095 [cytoplasm] → 5-formyltetrahydrofolic acid [mitochondrion] + H+ [mitochondrion]
   Genes: GCV3 and GCV1 and LPD1 and GCV2

40. acetyl-CoA C-acyltransferase (acetyl-CoA) (No1)
   CoA [peroxisome] + acetoacetyl-CoA [peroxisome] + 1.87688e-05 prot_P27796 [cytoplasm] → 2 acetyl-CoA [peroxisome]
   Genes: POT1

41. acetyl-CoA C-acyltransferase (butanoyl-CoA) (No1)
   CoA [peroxisome] + 3-oxohexanoyl-CoA [peroxisome] + 1.87688e-05 prot_P27796 [cytoplasm] → acetyl-CoA [peroxisome] + butanoyl-CoA [peroxisome]
   Genes: POT1

42. acetyl-CoA C-acyltransferase (hexanoyl-CoA) (No1)
   CoA [peroxisome] + 3-oxooctanoyl-CoA [peroxisome] + 1.87688e-05 prot_P27796 [cytoplasm] → acetyl-CoA [peroxisome] + hexanoyl-CoA [peroxisome]
   Genes: POT1

43. acetyl-CoA C-acyltransferase (stearoyl-CoA) (No1)
   CoA [peroxisome] + 3-oxoicosanoyl-CoA [peroxisome] + 1.87688e-05 prot_P27796 [cytoplasm] → acetyl-CoA [peroxisome] + stearoyl-CoA [peroxisome]
   Genes: POT1

44. acetyl-CoA C-acyltransferase (icosanoyl-CoA) (No1)
   CoA [peroxisome] + 3-oxodocosanoyl-CoA [peroxisome] + 1.87688e-05 prot_P27796 [cytoplasm] → acetyl-CoA [peroxisome] + icosanoyl-CoA [peroxisome]
   Genes: POT1

45. acetyl-CoA C-acyltransferase (docosanoyl-CoA) (No1)
   CoA [peroxisome] + 3-oxotetracosanoyl-CoA [peroxisome] + 1.87688e-05 prot_P27796 [cytoplasm] → acetyl-CoA [peroxisome] + docosanoyl-CoA [peroxisome]
   Genes: POT1

46. acetyl-CoA C-acyltransferase (cis-tetradec-7-enoyl-CoA) (No1)
   CoA [peroxisome] + 3-oxo-cis-hexadec-9-enoyl-CoA [peroxisome] + 1.87688e-05 prot_P27796 [cytoplasm] → acetyl-CoA [peroxisome] + cis-tetradec-7-enoyl-CoA [peroxisome]
   Genes: POT1

47. acetyl-CoA C-acyltransferase (cis-dodec-5-enoyl-CoA) (No1)
   CoA [peroxisome] + 3-oxo-cis-tetradec-7-enoyl-CoA [peroxisome] + 1.87688e-05 prot_P27796 [cytoplasm] → acetyl-CoA [peroxisome] + cis-dodec-5-enoyl-CoA [peroxisome]
   Genes: POT1

48. acetyl-CoA C-acyltransferase (cis-dec-3-enoyl-CoA) (No1)
   CoA [peroxisome] + 3-oxo-cis-dodec-5-enoyl-CoA [peroxisome] + 1.87688e-05 prot_P27796 [cytoplasm] → acetyl-CoA [peroxisome] + cis-dec-3-enoyl-CoA [peroxisome]
   Genes: POT1

49. acetyl-CoA C-acyltransferase (cis-hexadec-7-enoyl-CoA) (No1)
   CoA [peroxisome] + 3-oxo-cis-octadec-9-enoyl-CoA [peroxisome] + 1.87688e-05 prot_P27796 [cytoplasm] → acetyl-CoA [peroxisome] + cis-hexadec-7-enoyl-CoA [peroxisome]
   Genes: POT1

50. acetyl-CoA C-acyltransferase (cis-tetradec-5-enoyl-CoA) (No1)
   CoA [peroxisome] + 3-oxo-cis-hexadec-7-enoyl-CoA [peroxisome] + 1.87688e-05 prot_P27796 [cytoplasm] → acetyl-CoA [peroxisome] + cis-tetradec-5-enoyl-CoA [peroxisome]
   Genes: POT1

51. acetyl-CoA C-acyltransferase (cis-dodec-3-enoyl-CoA) (No1)
   CoA [peroxisome] + 3-oxo-cis-tetradec-5-enoyl-CoA [peroxisome] + 1.87688e-05 prot_P27796 [cytoplasm] → acetyl-CoA [peroxisome] + cis-dodec-3-enoyl-CoA [peroxisome]
   Genes: POT1

52. acetyl-CoA C-acetyltransferase (No1)
   2 acetyl-CoA + 3.08642e-07 prot_P41338 → acetoacetyl-CoA + CoA  (cytoplasm)
   Genes: ERG10

53. hydroxymethylglutaryl CoA synthase (No1)
   acetoacetyl-CoA + acetyl-CoA + H2O + 0.000669344 prot_P54839 → 3-hydroxy-3-methylglutaryl-CoA + CoA + H+  (cytoplasm)
   Genes: ERG13

54. acetyl-CoA C-acetyltransferase (reversible) (No1)
   acetoacetyl-CoA + CoA + 5.55556e-11 prot_P41338 → 2 acetyl-CoA  (cytoplasm)
   Genes: ERG10

55. glycine-cleavage complex (lipoylprotein) (No1)
   H+ [mitochondrion] + L-glycine [mitochondrion] + lipoylprotein [mitochondrion] + 1.6898e-07 prot_P39726 [cytoplasm] + 1.6898e-07 prot_P48015 [cytoplasm] + 1.6898e-07 prot_P09624 [cytoplasm] + 1.6898e-07 prot_P49095 [cytoplasm] → CO2 [mitochondrion] + S(8)-aminomethyldihydrolipoylprotein [mitochondrion]
   Genes: GCV3 and GCV1 and LPD1 and GCV2

56. glycine-cleavage complex (lipoylprotein) (No1)
   S(8)-aminomethyldihydrolipoylprotein [mitochondrion] + THF [mitochondrion] + 1.6898e-07 prot_P39726 [cytoplasm] + 1.6898e-07 prot_P48015 [cytoplasm] + 1.6898e-07 prot_P09624 [cytoplasm] + 1.6898e-07 prot_P49095 [cytoplasm] → 5,10-methylenetetrahydrofolate [mitochondrion] + ammonium [mitochondrion] + dihydrolipoylprotein [mitochondrion]
   Genes: GCV3 and GCV1 and LPD1 and GCV2

57. glycine-cleavage complex (lipoylprotein) (No1)
   dihydrolipoylprotein [mitochondrion] + NAD [mitochondrion] + 1.6898e-07 prot_P39726 [cytoplasm] + 1.6898e-07 prot_P48015 [cytoplasm] + 1.6898e-07 prot_P09624 [cytoplasm] + 1.6898e-07 prot_P49095 [cytoplasm] → H+ [mitochondrion] + lipoylprotein [mitochondrion] + NADH [mitochondrion]
   Genes: GCV3 and GCV1 and LPD1 and GCV2

Genes: BAT2, BAT1, UGA1, POT1, ERG10, ALD6, ALD4, ALD5, GCV3, GCV1, LPD1, GCV2, KGD2, KGD1, ERG13, PDB1, PDA1, PDX1, LAT1

Subsystem: Valine, leucine and isoleucine degradation